One subsystem of PlantCoreMetabolism v1.3.0 (cropsinsilico/tissue-specific-FBA-models), a genome-scale metabolic model of an organism or community that the file does not name: 5 reactions and 22 genes.

1. GLUTAMINESYN-RXN:Glutamate--ammonia ligase, EC 6.3.1.2
   NH3 + L-Glutamate + 0.35 aATP + 0.65 ATP → L-Glutamine + 0.7 Pi + 0.5 aADP + 0.5 ADP + 0.55 H+ + 0.3 aPi  (cytoplasm)
   Genes: Glyma.07G104500 or Glyma.13G210800 or Glyma.15G186600 or Glyma.14G213200 or Glyma.12G109200 or Glyma.11G215500 or Glyma.15G102000 or Glyma.09G173200 or Glyma.18G041100 or Glyma.14G213300 or Glyma.02G244000 or Glyma.02G243900 or Glyma.02G127500 or Glyma.10G060200

2. GLUTAMINESYN-RXN:Glutamate--ammonia ligase, EC 6.3.1.2
   0.1 aATP + 0.9 ATP + L-Glutamate + NH3 → Pi + 0.8 ADP + L-Glutamine + 0.9 H+ + 0.2 aADP  (mitochondrion)
   Genes: Glyma.07G104500 or Glyma.13G210800 or Glyma.15G186600 or Glyma.14G213200 or Glyma.12G109200 or Glyma.11G215500 or Glyma.15G102000 or Glyma.09G173200 or Glyma.18G041100 or Glyma.14G213300 or Glyma.02G244000 or Glyma.02G243900 or Glyma.02G127500 or Glyma.10G060200

3. GLUTAMATE-SYNTHASE-FERREDOXIN-RXN:Glutamate synthase (ferredoxin), EC 1.4.7.1
   2 Reduced_ferredoxins + 2 H+ + 2-KETOGLUTARATE + L-Glutamine → 2 L-Glutamate + 2 Oxidized_ferredoxins  (plastid)
   Genes: Glyma.19G130800 or Glyma.03G128300

4. GLUTAMINESYN-RXN:Glutamate--ammonia ligase, EC 6.3.1.2
   NH3 + L-Glutamate + 0.9 ATP + 0.1 aATP → 0.2 aADP + Pi + 0.9 H+ + 0.8 ADP + L-Glutamine  (plastid)
   Genes: Glyma.07G104500 or Glyma.13G210800 or Glyma.15G186600 or Glyma.14G213200 or Glyma.12G109200 or Glyma.11G215500 or Glyma.15G102000 or Glyma.09G173200 or Glyma.18G041100 or Glyma.14G213300 or Glyma.02G244000 or Glyma.02G243900 or Glyma.02G127500 or Glyma.10G060200

5. GLUTAMATE-SYNTHASE-NADH-RXN:NIL, EC 1.4.1.14
   L-Glutamine + H+ + 2-KETOGLUTARATE + NADH → 2 L-Glutamate + NAD  (plastid)
   Genes: Glyma.19G065600 or Glyma.18G066600 or Glyma.06G127400 or Glyma.04G236900 or Glyma.08G269200 or Glyma.14G162300

Genes: Glyma.19G130800, Glyma.03G128300, Glyma.07G104500, Glyma.13G210800, Glyma.15G186600, Glyma.14G213200, Glyma.12G109200, Glyma.11G215500, Glyma.15G102000, Glyma.09G173200, Glyma.18G041100, Glyma.14G213300, Glyma.02G244000, Glyma.02G243900, Glyma.02G127500, Glyma.10G060200, Glyma.19G065600, Glyma.18G066600, Glyma.06G127400, Glyma.04G236900, Glyma.08G269200, Glyma.14G162300

Subsystem: ammoniaassimilationcycleII